Folate biosynthesis - Streptococcus pneumoniae SPNA45 (serotype 3)
KEGG pathway snu00790
Organism: Streptococcus pneumoniae SPNA45 (serotype 3) (Prokaryotes > Bacteria > Bacilli > Streptococcus)
The steps and any description are KEGG's general ones. This genome's genes are matched to them by orthology.
Class: Metabolism > Metabolism of cofactors and vitamins

## Tetrahydrofolate biosynthesis, GTP => THF (module M00126, partly present)
(1) GTP => Formamidopyrimidine nucleoside triphosphate. GTP + H2O <=> Formamidopyrimidine nucleoside triphosphate (R00428, EC 3.5.4.16). Catalysed by GTP cyclohydrolase IA: folE (SPNA45_01747).
(2) Formamidopyrimidine nucleoside triphosphate => 2,5-Diaminopyrimidine nucleoside triphosphate. Formamidopyrimidine nucleoside triphosphate + H2O <=> 2,5-Diaminopyrimidine nucleoside triphosphate + Formate (R05046, EC 3.5.4.16). Catalysed by GTP cyclohydrolase IA: folE.
(3) 2,5-Diaminopyrimidine nucleoside triphosphate <=> 2,5-Diamino-6-(5'-triphosphoryl-3',4'-trihydroxy-2'-oxopentyl)-amino-4-oxopyrimidine (R05048, EC 3.5.4.16). Catalysed by GTP cyclohydrolase IA: folE.
(4) 2,5-Diamino-6-(5'-triphosphoryl-3',4'-trihydroxy-2'-oxopentyl)-amino-4-oxopyrimidine => 7,8-Dihydroneopterin 3'-triphosphate. 7,8-Dihydroneopterin 3'-triphosphate + H2O <=> 2,5-Diamino-6-(5'-triphosphoryl-3',4'-trihydroxy-2'-oxopentyl)-amino-4-oxopyrimidine (R04639, EC 3.5.4.16). Catalysed by GTP cyclohydrolase IA: folE.
(5) 7,8-Dihydroneopterin 3'-triphosphate => Dihydroneopterin phosphate. Reaction R04638. No gene is listed for this step.
(6) Dihydroneopterin phosphate => 7,8-Dihydroneopterin. Reaction R04621. No gene is listed for this step.
(7) 7,8-Dihydroneopterin => 6-(Hydroxymethyl)-7,8-dihydropterin. 7,8-Dihydroneopterin <=> Glycolaldehyde + 6-(Hydroxymethyl)-7,8-dihydropterin (R03504, EC 4.1.2.25). Catalysed by dihydroneopterin aldolase / 2-amino-4-hydroxy-6-hydroxymethyldihydropteridine diphosphokinase: SPNA45_01746.
(8) 6-(Hydroxymethyl)-7,8-dihydropterin => 6-Hydroxymethyl-7,8-dihydropterin diphosphate. ATP + 6-(Hydroxymethyl)-7,8-dihydropterin <=> AMP + 6-Hydroxymethyl-7,8-dihydropterin diphosphate (R03503, EC 2.7.6.3). Catalysed by dihydroneopterin aldolase / 2-amino-4-hydroxy-6-hydroxymethyldihydropteridine diphosphokinase: SPNA45_01746.
(9) From the product of step 7: 6-(Hydroxymethyl)-7,8-dihydropterin => Dihydropteroate. 6-(Hydroxymethyl)-7,8-dihydropterin + 4-Aminobenzoate <=> Dihydropteroate + H2O (R03066, EC 2.5.1.15). Catalysed by dihydropteroate synthase: folP (SPNA45_01749).
(10) From the product of step 8: 6-Hydroxymethyl-7,8-dihydropterin diphosphate => Dihydropteroate. 6-Hydroxymethyl-7,8-dihydropterin diphosphate + 4-Aminobenzoate <=> Diphosphate + Dihydropteroate (R03067, EC 2.5.1.15). Catalysed by dihydropteroate synthase: folP.
(11) Dihydropteroate => Dihydrofolate. ATP + Dihydropteroate + L-Glutamate <=> ADP + Orthophosphate + Dihydrofolate (R02237, EC 6.3.2.12, 6.3.2.17). Catalysed by dihydrofolate synthase / folylpolyglutamate synthase: SPNA45_01832, folC (SPNA45_01748).
(12) Dihydrofolate <=> Tetrahydrofolate. Tetrahydrofolate + NAD+ <=> Dihydrofolate + NADH + H+ (R00936, EC 1.5.1.3). Catalysed by dihydrofolate reductase: dyr (SPNA45_00651). Alternatively: Tetrahydrofolate + NADP+ <=> Dihydrofolate + NADPH + H+ (R00939, EC 1.5.1.3). Catalysed by dihydrofolate reductase: dyr.

## Further reactions
- GTP => 2,5-Diamino-6-(5-phospho-D-ribosylamino)pyrimidin-4(3H)-one. GTP + 4 H2O <=> Formate + 2,5-Diamino-6-(5-phospho-D-ribosylamino)pyrimidin-4(3H)-one + 2 Orthophosphate (R00425, EC 3.5.4.25). Catalysed by 3,4-dihydroxy 2-butanone 4-phosphate synthase / GTP cyclohydrolase II: ribA (SPNA45_01849).
- 7-Cyano-7-carbaguanine => 7-Aminomethyl-7-carbaguanine. 7-Aminomethyl-7-carbaguanine + 2 NADP+ <=> 7-Cyano-7-carbaguanine + 2 NADPH + 2 H+ (R07605, EC 1.7.1.13). Catalysed by 7-cyano-7-deazaguanine reductase: SPNA45_00487.
- Dihydrofolate <=> Folate. Dihydrofolate + NAD+ <=> Folate + NADH + H+ (R02235, EC 1.5.1.3). Catalysed by dihydrofolate reductase: dyr.
- Folate => Tetrahydrofolate. Tetrahydrofolate + 2 NAD+ <=> Folate + 2 NADH + 2 H+ (R00937, EC 1.5.1.3). Catalysed by dihydrofolate reductase: dyr.
- Tetrahydrofolate <=> THF-L-glutamate. ATP + Tetrahydrofolate + L-Glutamate <=> ADP + Orthophosphate + THF-L-glutamate (R00942, EC 6.3.2.17). Catalysed by dihydrofolate synthase / folylpolyglutamate synthase: SPNA45_01832, folC.
- Folate => Tetrahydrofolate. Tetrahydrofolate + 2 NADP+ <=> Folate + 2 NADPH + 2 H+ (R00940, EC 1.5.1.3). Catalysed by dihydrofolate reductase: dyr.
- Dihydrofolate <=> Folate. Dihydrofolate + NADP+ <=> Folate + NADPH + H+ (R02236, EC 1.5.1.3). Catalysed by dihydrofolate reductase: dyr.
- 7,8-Dihydrobiopterin => Tetrahydrobiopterin. Tetrahydrobiopterin + NADP+ <=> 7,8-Dihydrobiopterin + NADPH + H+ (R11765, EC 1.5.1.3). Catalysed by dihydrofolate reductase: dyr.
- Chorismate => 4-Amino-4-deoxychorismate. Chorismate + L-Glutamine <=> 4-Amino-4-deoxychorismate + L-Glutamate (R01716, EC 2.6.1.85). Catalysed by para-aminobenzoate synthetase / 4-amino-4-deoxychorismate lyase: pabB (SPNA45_01006).
- 4-Amino-4-deoxychorismate => 4-Aminobenzoate. 4-Amino-4-deoxychorismate <=> 4-Aminobenzoate + Pyruvate (R05553, EC 4.1.3.38). Catalysed by para-aminobenzoate synthetase / 4-amino-4-deoxychorismate lyase: pabB.
- THF-polyglutamate <=> THF-polyglutamate. ATP + THF-polyglutamate(n) + L-Glutamate <=> ADP + Orthophosphate + THF-polyglutamate(n+1) (R04241, EC 6.3.2.17). Catalysed by dihydrofolate synthase / folylpolyglutamate synthase: SPNA45_01832, folC.
